Cardiolipin Biosynthesis CL(22:5(7Z,10Z,13Z,16Z,19Z)/22:5(7Z,10Z,13Z,16Z,19Z)/22:5(7Z,10Z,13Z,16Z,19Z)/14:0) (SMP0342342)

Organism: Mus musculus
Category: Metabolite Pathway / Metabolic

Description:
Cardiolipin (CL) is an important component of the inner mitochondrial membrane where it constitutes about 20% of the total lipid composition. It is essential for the optimal function of numerous enzymes that are involved in mitochondrial energy metabolism (Wikipedia). Cardiolipin biosynthesis occurs mainly in the mitochondria, but there also exists an alternative synthesis route for CDP-diacylglycerol that takes place in the endoplasmic reticulum. This second route may supplement this pathway. All membrane-localized enzymes are coloured dark green in the image. First, dihydroxyacetone phosphate (or glycerone phosphate) from glycolysis is used by the cytosolic enzyme glycerol-3-phosphate dehydrogenase [NAD(+)] to synthesize sn-glycerol 3-phosphate. Second, the mitochondrial outer membrane enzyme glycerol-3-phosphate acyltransferase esterifies an acyl-group to the sn-1 position of sn-glycerol 3-phosphate to form 1-acyl-sn-glycerol 3-phosphate (lysophosphatidic acid or LPA). Third, the enzyme 1-acyl-sn-glycerol-3-phosphate acyltransferase converts LPA into phosphatidic acid (PA or 1,2-diacyl-sn-glycerol 3-phosphate) by esterifying an acyl-group to the sn-2 position of the glycerol backbone. PA is then transferred to the inner mitochondrial membrane to continue cardiolipin synthesis. Fourth, magnesium-dependent phosphatidate cytidylyltransferase catalyzes the conversion of PA into CDP-diacylglycerol. Fifth, CDP-diacylglycerol--glycerol-3-phosphate 3-phosphatidyltransferase synthesizes phosphatidylglycerophosphate (PGP). Sixth, phosphatidylglycerophosphatase and protein-tyrosine phosphatase dephosphorylates PGP to form phosphatidylglycerol (PG). Last, cardiolipin synthase catalyzes the synthesis of cardiolipin by transferring a phosphatidyl group from a second CDP-diacylglycerol to PG. It requires a divalent metal cation cofactor.

References:
PMID 3027100, PMID 3755721, PMID 3015943, PMID 1721057, PMID 16682971, PMID 16141072